Sulfur metabolism - Staphylococcus aureus subsp. aureus ST228/10497 (MRSA)
KEGG pathway sauj00920
Organism: Staphylococcus aureus subsp. aureus ST228/10497 (MRSA) (Prokaryotes > Bacteria > Bacilli > Staphylococcus)
Derived from the reference map by orthology, which does not show that the pathway is active here.
Class: Metabolism > Energy metabolism

Cysteine biosynthesis, serine => cysteine (module M00021, complete in this genome):
1) L-Serine => O-Acetyl-L-serine. L-Serine + Acetyl-CoA <=> O-Acetyl-L-serine + CoA (R00586, EC 2.3.1.30). Catalysed by serine O-acetyltransferase: cysE (SAI2T2_1004060).
2) O-Acetyl-L-serine + Hydrogen sulfide => L-Cysteine. O-Acetyl-L-serine + Hydrogen sulfide <=> L-Cysteine + Acetate (R00897, EC 2.5.1.47). Catalysed by cysteine synthase: cysK (SAI2T2_1003810).

Further reactions:
* Sulfite <=> Hydrogen sulfide. Hydrogen sulfide + 3 NADP+ + 3 H2O <=> Sulfite + 3 NADPH + 3 H+ (R00858, EC 1.8.1.2). Catalysed by sulfite reductase (NADPH) flavoprotein alpha-component: SAI2T2_1019590.
* 3'-Phosphoadenylyl sulfate => Adenylyl sulfate. 3'-Phosphoadenylyl sulfate + H2O <=> Adenylyl sulfate + Orthophosphate (R00508, EC 3.1.3.7). Catalysed by bifunctional oligoribonuclease and PAP phosphatase NrnA: SAI2T2_1012450.
* O-Succinyl-L-homoserine + Hydrogen sulfide => Succinate + L-Homocysteine. O-Succinyl-L-homoserine + Hydrogen sulfide <=> L-Homocysteine + Succinate (R01288, EC 2.5.1.48). Catalysed by cystathionine gamma-synthase: SAI2T2_1002770.
* L-Homocysteine => Hydrogen sulfide. L-Homocysteine + H2O <=> Hydrogen sulfide + Ammonia + 2-Oxobutanoate (R01283, EC 4.4.1.2). Catalysed by cystathionine gamma-lyase / homocysteine desulfhydrase: yrhB (SAI2T2_1003360).
* Hydrogen sulfide => Polysulfide. n Hydrogen sulfide + n Quinone <=> Polysulfide + n Hydroquinone (R10152, EC 1.8.5.4). Catalysed by sulfide:quinone oxidoreductase: SAI2T2_1000470.
* L-Homoserine => O-Succinyl-L-homoserine. Succinyl-CoA + L-Homoserine <=> CoA + O-Succinyl-L-homoserine (R01777, EC 2.3.1.46). Catalysed by homoserine O-acetyltransferase/O-succinyltransferase: SAI2T2_1000100.
* Alkanesulfonate => Sulfite. Alkanesulfonate + Reduced FMN + Oxygen <=> Aldehyde + FMN + Sulfite + H2O (R07210, EC 1.14.14.5). Catalysed by FMN reductase: SAI2T2_1002600.
* Methanesulfonic acid => Sulfite. Methanesulfonic acid + Reduced FMN + Oxygen <=> FMN + Sulfite + H2O + Formaldehyde (R10206, EC 1.14.14.34, 1.14.14.5). Catalysed by FMN reductase: SAI2T2_1002600.

Modules complete in this genome:
* Cysteine biosynthesis, serine => cysteine (M00021)
